1348662.3 (emmamglass/Bacterial_Pathogens_GENRE_Database), a genome-scale metabolic model of Corynebacterium argentoratense DSM 44202: subsystems with one or two reactions
The model file names no subsystems; reactions are grouped by the subsystem or pathway that their identifiers have in BiGG, VMH, KEGG or MetaCyc, so a group may be only a fragment of its pathway.
Gene identifiers with a prefix, such as caz:CARG_06530, appear to be sequence matches in KEGG and can belong to other species.

Synthesis and degradation of ketone bodies
- Acetoacetate + Succinyl-CoA <-> Succinate + Acetoacetyl-CoA in the cytosol. Succinyl-Coa:Acetoacetate Coa-Transferase (EC 2.8.3.5), encoded by caz:CARG_06530 or caz:CARG_06535 or bfv:C628_06315.

molybdenum cofactor biosynthesis
- Molybdopterin + ATP <-> 5'-O-{[({[(5aR,8R,9aR)-2-amino-4-oxo-6-sulfanyl-7-sulfido-3,5,5a,8,9a,10-hexahydro-4H-pyrano[3,2-g]pteridin-8-yl]methoxy}phosphinato)oxy]phosphinato}adenosine + PPi in the cytosol. ATP:molybdopterin adenylyltransferase (EC 2.7.7.75), encoded by rpne:NCTC8284_03738 or pbf:CFX0092_A2808.
- Molybdate + 5'-O-{[({[(5aR,8R,9aR)-2-amino-4-oxo-6-sulfanyl-7-sulfido-3,5,5a,8,9a,10-hexahydro-4H-pyrano[3,2-g]pteridin-8-yl]methoxy}phosphinato)oxy]phosphinato}adenosine + H+ <-> Mo-molybdopterin + H2O + AMP in the cytosol. Adenylyl-Molybdopterin:Molybdate Molybdate Transferase (Amp-Forming) (EC 2.10.1.1), encoded by aai:AARI_04680 or caz:CARG_02865 or lxl:KDY119_02433 or iva:Isova_2221.

cyanate degradation
- H+ + H2CO3 <-> H2O + CO2 in the cytosol. Carbonic acid hydro-lyase (EC 4.2.1.1), encoded by caz:CARG_08650.

Biosynthesis of type II polyketide products
- Plicamycin -> 4'-keto-mithramycin + 2 H+ in the cytosol. R09354, encoded by ag:CAK50787.
- (S)-DNPA + 2 H+ <-> 5-Deoxodihydrokalafungin in the cytosol. rxn04527, encoded by sdv:BN159_2506.

Pentose and glucuronate interconversions
- UTP + Glucose-1-phosphate <-> UDP-glucose + PPi in the cytosol. GALU (EC 2.7.7.9), encoded by caz:CARG_02860.
- D-Altronate + NAD <-> D-Tagaturonate + NADH + H+ in the cytosol. D-Altronate:NAD+ 3-oxidoreductase (EC 1.1.1.58), encoded by sbu:SpiBuddy_3010.

N-Glycan biosynthesis
- GDP-mannose + Dolichyl phosphate + H+ <-> Dolichyl phosphate D-mannose + GDP in the cytosol. GDPmannose:dolichyl-phosphate O-beta-D-mannosyltransferase (EC 2.4.1.83), encoded by mba:Mbar_A1132 or pbp:STSP1_00264 or caz:CARG_04680 or chq:AQ619_17110.

Cyanoamino acid metabolism
- L-3-Cyanoalanine + L-Glutamate <-> gamma-Glutamyl-beta-cyanoalanine + H2O in the cytosol. (5-Glutamyl)-peptide:amino-acid 5-glutamyltransferase (EC 2.3.2.2), encoded by caz:CARG_01210.

4-hydroxyphenylacetate degradation
- 4-Hydroxy-2-ketopimelate <-> Pyruvate + 4-Oxobutanoate in the cytosol. 4-Hydroxy-2-Oxo-Heptandioate Succinate Semialdehyde-Lyase (Pyruvate-Forming) (EC 4.1.2.-, 4.1.2.52), encoded by caz:CARG_02940.

Phenylpropanoid biosynthesis
- 5-Hydroxyferuloyl-CoA + S-Adenosyl-L-methionine <-> Sinapoyl-CoA + S-Adenosyl-homocysteine + H+ in the cytosol. S-Adenosyl-L-Methionine:Caffeoyl-Coa 3-O-Methyltransferase (EC 2.1.1.104), encoded by mhd:Marky_1547.

Zeatin biosynthesis
- DMAPP + tRNA <-> tRNA containing 6-isopentenyladenosine + PPi in the cytosol. delta2-isopentenyl-diphosphate:tRNA isopentenyltransferase (EC 2.5.1.75), encoded by caz:CARG_05725.

Cutin, suberine and wax biosynthesis
- 2 NADPH + 2 H+ + Long-chain acyl-CoA <-> 1-Alcohol + 2 NADP + CoA in the cytosol. long-chain-primary-alcohol:NADP+ oxidoreductase (CoA-acylating) (EC 1.2.1.-), encoded by krh:KRH_18580 or fre:Franean1_4170.

acetyl-CoA fermentation to butanoate II
- 3-Hydroxybutanoyl-CoA + NADP <-> NADPH + H+ + Acetoacetyl-CoA in the cytosol. (S)-3-Hydroxybutanoyl-CoA:NADP+ oxidoreductase (EC 1.1.1.157, 1.1.1.36), encoded by caz:CARG_06505.

pyruvate fermentation to acetate and lactate I
- NAD + CoA + Pyruvate <-> NADH + CO2 + Acetyl-CoA in the cytosol. Pyruvate Dehydrogenase (EC 1.2.1.-, 1.2.1.M10, 1.2.4.1), encoded by ehr:EHR_12850 or caz:CARG_00790 or caz:CARG_07035 or dru:Desru_3401 or aft:BBF96_05545 or vmo:VMUT_1161.

superpathway of cytosolic glycolysis (plants), pyruvate dehydrogenase and TCA cycle
- NAD + CoA + 2-Oxoglutarate <-> NADH + CO2 + Succinyl-CoA in the cytosol. 2-Oxoglutarate dehydrogenase complex (EC 1.2.1.M9, 1.2.4.2, 1.8.1.4), encoded by ehr:EHR_12850 or caz:CARG_06875 or caz:CARG_00790 or dru:Desru_3401 or aft:BBF96_05545 or cgl:NCgl1084.

beta-alanine biosynthesis II
- ATP + CoA + Propionate -> PPi + AMP + H+ + Propionyl-CoA in the cytosol. Propionate--Coa Ligase (EC 6.2.1.1, 6.2.1.17), encoded by caz:CARG_08385.

Sphingolipid metabolism
- Sulfatide + H2O <-> Cerebroside + Sulfate + H+ in the cytosol. Sulfatide sulfohydrolase (EC 3.1.6.1, 3.1.6.8), encoded by vir:X953_15095.
- 5-acetamido-3,5-dideoxy-D-glycero-beta-D-galacto-non-2-ulopyranosonate + Cerebroside <-> GM4 + H2O in the cytosol. Acylneuraminyl hydrolase (EC 3.2.1.18), encoded by art:Arth_0543.

Steroid hormone biosynthesis
- Estrone 3-sulfate + H2O -> Estrone + Sulfate + H+ in the cytosol. Estrone 3-sulfate sulfohydrolase (EC 3.1.6.1, 3.1.6.2), encoded by vir:X953_15095.

Steroid degradation
- 1,4-Androstadiene-3,17-dione + NADH + O2 + H+ -> 9alpha-Hydroxyandrosta-1,4-diene-3,17-dione + H2O + NAD in the cytosol. Androsta-1,4-Diene-3,17-Dione,Nadh:Oxygen Oxidoreductase (9Alpha-Hydroxylating) (EC 1.14.13.142), encoded by nod:FOH10_22600.
- 3-HSA + O2 + FMNH2 -> 3,4-Dihydroxy-9,10-secoandrosta-1,3,5(10)-triene-9,17-dione + H2O + FMN in the cytosol. 3-Hydroxy-9,10-Secoandrosta-1,3,5(10)-Triene-9,17-Dione,Fmnh2:Oxygen Oxidoreductase (EC 1.14.14.12), encoded by gpo:GPOL_c08980.

Styrene degradation
- Acrylamide + H2O -> Acrylate + NH3 in the cytosol. Acrylamidase (EC 3.5.1.4), encoded by mvq:MYVA_1393 or cfk:CFRA_11070 or lagg:B0E33_10030.
- 3-Vinylcatechol + O2 -> 2-Hydroxy-6-oxoocta-2,4,7-trienoate + H+ in the cytosol. rxn03704 (EC 1.13.11.2), encoded by caz:CARG_02950.

Aminobenzoate degradation
- Benzamide + H2O -> Benzoate + NH3 in the cytosol. Acylamide aminohydrolase (EC 3.5.1.4), encoded by mvq:MYVA_1393 or cfk:CFRA_11070 or lagg:B0E33_10030.
- Phenol + NADPH + O2 + H+ -> Catechol + H2O + NADP in the cytosol. phenol,NADPH:oxogen oxidoreductase (2-hydroxylating) (EC 1.14.13.7), encoded by caz:CARG_02975.

unsaturated, even numbered fatty acid beta-oxidation
- 3-Hydroxybutanoyl-CoA <-> H2O + Crotonyl-CoA in the cytosol. Atech2 (EC 4.2.1.119, 4.2.1.17, 4.2.1.55), encoded by dex:HWD60_13890 or caz:CARG_02380 or caz:CARG_03020 or caz:CARG_08380.

DDT degradation
- DDE + O2 -> 1,1-Dichloro-2-(dihydroxy-4'-chlorophenyl)-2-(4'- chlorophenyl)ethylene in the cytosol. rxn03772, encoded by pna:Pnap_4151 or ack:C380_15930.

Metabolism of xenobiotics by cytochrome P450
- Chloral hydrate + NADH + H+ <-> Trichloroethanol + H2O + NAD in the cytosol. Trichloroethanol:NAD+ oxidoreductase (EC 1.1.1.1), encoded by lys:LBYS11_11750.

Chloroalkane and chloroalkene degradation
- cis-3-Chloro-2-propene-1-ol + NAD <-> cis-3-Chloroallyl aldehyde + NADH + H+ in the cytosol. cis-3-Chloro-2-propene-1-ol:NAD+ oxidoreductase (EC 1.1.1.1), encoded by lys:LBYS11_11750 or bul:BW21_1944.
- Ethyne + H2O + ATP + H+ + Reducedferredoxin <-> Ethylene + ADP + Phosphate + Oxidizedferredoxin in the cytosol. Reduced Ferredoxin:Acetylene Oxidoreductase (Atp-Hydrolysing) (EC 1.18.6.1), encoded by seds:AAY24_16615 or geo:Geob_2455.

Naphthalene degradation
- (2-Naphthyl)methanol + NAD <-> 2-Naphthaldehyde + NADH + H+ in the cytosol. Alcohol:Nad+ Oxidoreductase (EC 1.1.1.1), encoded by lys:LBYS11_11750 or bul:BW21_1944.
- 1-Naphthalenemethanol + NAD <-> 1-Naphthaldehyde + NADH + H+ in the cytosol. 1-Hydroxymethylnaphthalene:Nad+ Oxidoreductase (EC 1.1.1.1), encoded by lys:LBYS11_11750 or bul:BW21_1944.

Retinol metabolism
- Retinol + NAD <-> Retinal + NADH + H+ in the cytosol. Retinol Dehydrogenase (EC 1.1.1.1, 1.1.1.105), encoded by lys:LBYS11_11750.

enterobacterial common antigen biosynthesis
- Undecaprenylphosphate + UDP-N-acetylglucosamine <-> Undecaprenyl diphospho N-acetyl-glucosamine + UMP in the cytosol. Udp-N-Acetyl-D-Glucosamine:Undecaprenyl-Phosphate N-Acetyl-D-Glucosamine Phosphotransferase (EC 2.7.8.33), encoded by caz:CARG_06435.

Primary bile acid biosynthesis
- (25R)-3alpha,7alpha-Dihydroxy-5beta-cholestanoyl-CoA <-> (25S)-3alpha,7alpha-Dihydroxy-5beta-cholestanoyl-CoA in the cytosol. 3alpha,7alpha-dihydroxy-5beta-cholestanoyl-CoA 25-epimerase (EC 5.1.99.4), encoded by doe:DENOEST_2576.
- (25R)-3alpha,7alpha,12alpha-Trihydroxy-5beta-cholestan-26-oyl-CoA <-> (25S)-3alpha,7alpha,12alpha-Trihydroxy-5beta-cholestan-26-oyl-CoA in the cytosol. 3alpha,7alpha,12alpha-trihydroxy-5beta-cholestan-26-oyl-CoA25-epimerase (EC 5.1.99.4), encoded by doe:DENOEST_2576.

fatty acid beta-oxidation II (peroxisome)
- Hexanoyl-CoA + O2 -> H2O2 + (2E)-Hexenoyl-CoA in the cytosol. Acyl-Coa Oxidase (EC 1.3.3.6), encoded by ctc:CTC_01387.

Ether lipid metabolism
- Plasmenylethanolamine + H2O <-> Aminoethanol + 2-Acyl-1-(1-alkenyl)-sn-glycero-3-phosphate + H+ in the cytosol. R07385 (EC 3.1.4.4), encoded by aal:EP13_15830.

Toluene degradation
- m-Cresol + NADPH + O2 + H+ -> 3-Methylcatechol + H2O + NADP in the cytosol. 3-Cresol,NADPH:oxogen oxidoreductase (2-hydroxylating) (EC 1.14.13.7), encoded by caz:CARG_02975.

Butirosin and neomycin biosynthesis
- NAD + FMNH2 <-> NADH + FMN + H+ in the cytosol. FMNH2:NAD+ oxidoreductase (EC 1.5.1.-, 1.5.1.29, 1.5.1.39), encoded by cuc:CULC809_00117.
- NADPH + FMN + H+ <-> NADP + FMNH2 in the cytosol. FMN reductase (EC 1.5.1.-, 1.5.1.29, 1.5.1.38), encoded by cuc:CULC809_00117.

glycerol degradation V
- Glycerone + Phosphoenolpyruvate -> Pyruvate + Glycerone-phosphate in the cytosol. Phosphoenolpyruvate:glycerone phosphotransferase (EC 2.7.1.121), encoded by amyc:CU254_31160.

Xylene degradation
- 4-Methylcatechol + O2 -> 2-Hydroxy-5-methyl-cis,cis-muconic semialdehyde + H+ in the cytosol. 4-Methylcatechol:oxygen 2,3-oxidoreductase(decyclizing) (EC 1.13.11.2), encoded by caz:CARG_02950.
- O2 + 3-Methylcatechol -> 2-Hydroxy-6-oxo-hept-2,4-dienoate + H+ in the cytosol. 3-Methylcatechol:oxygen 2,3-oxidoreductase(decyclizing) (EC 1.13.11.2), encoded by caz:CARG_02950.

Chlorocyclohexane and chlorobenzene degradation
- 4-Chlorocatechol + O2 -> 5-Chloro-2-hydroxymuconic semialdehyde + H+ in the cytosol. rxn03706 (EC 1.13.11.2), encoded by caz:CARG_02950.

Geraniol degradation
- (2E)-5-Methylhexa-2,4-dienoyl-CoA + H2O <-> 3-Hydroxy-5-methylhex-4-enoyl-CoA in the cytosol. 3-hydroxy-5-methylhex-4-enoyl-CoA hydro-lyase (EC 4.2.1.-, 4.2.1.17), encoded by caz:CARG_02380 or caz:CARG_03020 or caz:CARG_08380.

Penicillin and cephalosporin biosynthesis
- Penam + H2O <-> Penicilloic acid + H+ in the cytosol. Penicillin hydrolase (EC 3.5.2.6), encoded by rca:Rcas_0624.

Arachidonic acid metabolism
- 15(S)-HPETE + 2 GSH -> 15(S)-HETE + H2O + Oxidized glutathione in the cytosol. Glutathione: 15-HPETE oxidoreductase (EC 1.11.1.9), encoded by caba:SBC2_14310 or mpe:MYPE5120.
- 5(S)-HPETE + 2 GSH -> 5-HETE + H2O + Oxidized glutathione in the cytosol. Glutathione: 5-HPETE oxidoreductase (EC 1.11.1.9), encoded by caba:SBC2_14310 or mpe:MYPE5120.

Tetracycline biosynthesis
- 4-Dedimethyl-6-dehydro-anhydrotetracycline -> 4-Dedimethylamino-4-oxo-anhydrotetracycline in the cytosol. R09197, encoded by kau:B6264_18545.

phenazine-1-carboxylate biosynthesis
- L-Glutamine + Chorismate <-> 2-amino-2-deoxyisochorismic acid + L-Glutamate in the cytosol. (2S)-2-Amino-4-Deoxychorismate:L-Glutamate Aminotransferase (EC 2.6.1.86), encoded by mste:MSTE_00260.

D-Alanine metabolism
- L-Alanine <-> D-Alanine in the cytosol. ALAR (EC 5.1.1.1), encoded by caz:CARG_08065.
- ATP + 2 D-Alanine -> ADP + Phosphate + H+ + Ala-Ala in the cytosol. ALAALAr (EC 6.3.2.4), encoded by caz:CARG_04175.

ribose phosphorylation
- Ribose <-> beta-D-Ribofuranose in the cytosol. D-Ribose Pyranase (EC 5.-.-.-, 5.4.99.-, 5.4.99.62), encoded by caz:CARG_07310.

Butanoate metabolism
- Butanal + NAD + CoA <-> NADH + H+ + Butyryl-CoA in the cytosol. butanal dehydrogenase (EC 1.2.1.10, 1.2.1.57, 1.2.1.87), encoded by caz:CARG_03200.

Caprolactam degradation
- 2-Oxepanone + H2O -> 6-Hydroxyhexanoate + H+ in the cytosol. epsilon-Caprolactone lactonohydrolase (EC 3.1.1.-, 3.1.1.17), encoded by lmoi:VV02_16325.

Biosynthesis of ansamycins
- Aminofructose 6-phosphate + ribose-5-phosphate <-> Iminoerythrose 4-phosphate + Sedoheptulose7-phosphate in the cytosol. 1-deoxy-1-imino-D-erythrose 4-phosphate synthase (EC 2.2.1.1), encoded by apv:Apar_0129 or caz:CARG_05080.

Carbon fixation in photosynthetic organisms
- D-fructose-6-phosphate + Glyceraldehyde3-phosphate <-> D-Xylulose5-phosphate + D-Erythrose4-phosphate in the cytosol. Transketolase, Putative (EC 2.2.1.1), encoded by apv:Apar_0129 or caz:CARG_05080.
- Glycerone-phosphate + D-Erythrose4-phosphate <-> Sedoheptulose 1,7-bisphosphate in the cytosol. Sedoheptulose 1,7-Bisphosphate D-Glyceraldehyde-3-Phosphate-Lyase (EC 4.1.2.-, 4.1.2.13), encoded by caz:CARG_08925.

superpathway of seleno-compound metabolism
- O-Acetyl-L-serine + Selenide <-> Acetate + Selenocysteine in the cytosol. O3-Acetyl-L-serine acetate-lyase (adding hydrogen sulfide) (EC 2.5.1.47), encoded by caz:CARG_08310.

Linoleic acid metabolism
- O2 + Linoleate + AH2 <-> Gamolenic acid + 2 H2O + A in the cytosol. Linoleoyl-CoA,hydrogen-donor:oxygen oxidoreductase (EC 1.14.19.3), encoded by ome:OLMES_1114.

Lipoic acid metabolism
- Apoprotein + Lipoyl-ACP <-> H+ + ACP + Protein N6-(lipoyl)lysine in the cytosol. lipoyl-[acp]:protein N6-lipoyltransferase (EC 2.3.1.181), encoded by caz:CARG_06880.
- Apoprotein + Octanoyl-ACP <-> Protein N6-(octanoyl)lysine + H+ + ACP in the cytosol. octanoyl-[acp]:protein N6-octanoyltransferase (EC 2.3.1.181), encoded by caz:CARG_06880.

poly(ribitol phosphate) wall teichoic acid biosynthesis I (B. subtilis)
- UDP-N-acetyl-D-mannosamine + Undecaprenyl diphospho N-acetyl-glucosamine <-> N-Acetyl-beta-D-mannosaminyl-1,4-N-acetyl-D- glucosaminyldiphosphoundecaprenol + UDP in the cytosol. Udp-N-Acetyl-D-Mannosamine:N-Acetyl-Beta-D-Glucosaminyldiphosphoundecaprenol Beta-1,4-N-Acetylmannosaminyltransferase (EC 2.4.1.187), no gene assigned.

L-histidine degradation II
- H2O + N-Formimino-L-glutamate <-> N-formyl-L-glutamate + NH3 in the cytosol. N-formimidoyl-L-glutamate iminohydrolase (EC 3.5.3.13), no gene assigned.
- H2O + N-formyl-L-glutamate <-> L-Glutamate + Formate in the cytosol. Beta-Citryl-L-Glutamate Hydrolase (EC 3.5.1.68), no gene assigned.

Inositol phosphate metabolism
- L-Inositol + CDP-diacylglycerol <-> 1-Phosphatidyl-myo-inositol + CMP + H+ in the cytosol. CDPdiacylglycerol:myo-inositol 3-phosphatidyltransferase (EC 2.7.8.11), no gene assigned.
- H2O + 1-Phosphatidyl-myo-inositol <-> Inositol 1-phosphate + H+ + 1,2-Diacyl-sn-glycerol in the cytosol. 1-Phosphatidyl-D-myo-inositol inositolphosphohydrolase (EC 3.1.4.3, 4.6.1.13), no gene assigned.

peptidoglycan biosynthesis II (staphylococci)
- 2 [N-acetylglucosamine-N-acetylmuramoyl-L-alanyl-D-glutamyl-L-lysyl-(Gly5)-D-alanyl-D-alanine]2 diphospho-undecaprenyl + 3 H2O -> N-acetylglucosamine--N-acetylmuramoyl-(tetrapeptide) diphospho-undecaprenol dimer with D,D cross-link (S. aureus) + 4 D-Alanine + Bactoprenyl diphosphate in the cytosol. RXN-11065 (EC 3.4.16.4), no gene assigned.
- 2 [N-acetylglucosamine-N-acetylmuramoyl-L-alanyl-D-glutamyl-L-lysyl-(Gly5)-D-alanyl-D-alanine]2 diphospho-undecaprenyl <-> D-Alanine + N-acetylglucosamine--N-acetylmuramoyl-(tetrapeptide) diphospho-undecaprenol dimer with D,D cross-link (S. aureus) in the cytosol. rxn44448_c, no gene assigned.

indolmycin biosynthesis
- Pyruvate + L-Tryptophan -> L-Alanine in the cytosol. rxn46162_c (EC 2.6.1.99), no gene assigned.

L-lysine biosynthesis I
- Pyruvate + L-Aspartate4-semialdehyde -> 2 H2O + H+ + Dihydrodipicolinate in the cytosol. Dihydrodipicolinic Acid Synthase (EC 4.2.1.52), no gene assigned.

muropeptide degradation
- L-alanine-D-glutamate <-> L-alanine-L-glutamate in the cytosol. L-alanyl-gamma-glutamate epimerase (EC 5.1.1.-, 5.1.1.20), no gene assigned.
- H2O + L-alanine-L-glutamate <-> L-Glutamate + L-Alanine in the cytosol. L-alanyl-gamma-L-glutamate peptidase (EC 3.4.13.18), no gene assigned.

oleate biosynthesis III (cyanobacteria)
- Glycerol-3-phosphate + Stearoyl-[acyl-carrier protein] <-> ACP + 1-octadecanoyl-sn-glycerol 3-phosphate in the cytosol. glycerol-3-phosphate acyltransferase (C18:0), no gene assigned.

lovastatin biosynthesis
- 11 NADPH + S-Adenosyl-L-methionine + Acetyl-CoA + 18 H+ + 8 Malonyl-CoA -> Dihydromonacolin L + 6 H2O + 11 NADP + 9 CoA + 8 CO2 + S-Adenosyl-homocysteine in the cytosol. Acyl-Coa:Malonyl-Coa C-Acyltransferase (Decarboxylating, Oxoacyl- And Enoyl-Reducing, Thioester-Hydrolysing) (EC 2.3.1.161), no gene assigned.

superpathway of coenzyme A biosynthesis III (mammals)
- ADP + H+ -> ATP + PAN in the cytosol. type III pantothenate kinase (EC 2.7.1.33), no gene assigned.

superpathway of phospholipid biosynthesis I (bacteria)
- CTP + (2R)-2,3-bis(octadecanoyloxy)propyl phosphate <-> PPi + CDP-1,2-dioctadecanoylglycerol in the cytosol. Cytidine Diphosphoglyceride Pyrophosphorylase (EC 2.7.7.41), no gene assigned.

adenosylcobalamin biosynthesis I (anaerobic)
- Co2+ + Sirohydrochlorin <-> 2 H+ in the cytosol. rxn41859_c (EC 4.99.1.3), no gene assigned.

nitrogen fixation I (ferredoxin)
- 16 H2O + 16 ATP + N2 + 8 Reduced-ferredoxins <-> 16 ADP + 16 Phosphate + 2 NH3 + 6 H+ + H2 + 8 Oxidized-ferredoxins in the cytosol. NITROGENASE-RXN (EC 1.18.6.1), no gene assigned.